One subsystem of blankName (saracardoso/Metabolic_Models), a genome-scale metabolic model of Homo sapiens: 6 reactions and 3 genes.

reaction | equation | compartment | EC | gene rule | PMID
MAR08744 | H2O + thiamin-PP → H+ + Pi + thiamin-P | mitochondria | - | NTPCR | -
MAR04204 | ATP + thiamin → AMP + H+ + thiamin-PP | cytosol | 2.7.6.2 | TPK1 | -
MAR04206 | ATP + thiamin-PP → ADP + thiamin-PPP | cytosol | 2.7.6.2 | TPK1 | -
MAR04207 | H2O + thiamin-PPP → H+ + Pi + thiamin-PP | cytosol | 3.6.1.28 | THTPA | - Closed in the default model.
MAR04208 | H2O + thiamin-PP → H+ + Pi + thiamin-P | cytosol | 3.6.1.15 | NTPCR | -
MAR08748 | H2O + thiamin-P → Pi + thiamin | cytosol | - | - | - Closed in the default model.

Genes: TPK1, THTPA, NTPCR

Subsystem: Thiamine metabolism